One subsystem of 2015_08_27_model (marichards/methanococcus), a genome-scale metabolic model of an organism or community that the file does not name: 9 reactions and 6 genes.

reaction | equation | compartment | EC | gene rule | PMID
ATP:inosine 5'-phosphotransferase | ATP + Inosine <=> ADP + IMP | cytosol | 2.7.1.73 | mmp0418 | -
IMP:NAD+ oxidoreductase | H2O + NAD + IMP <=> H + NADH + XMP | cytosol | 1.1.1.205 | mmp0133 | -
Xanthosine-5'-phosphate:L-glutamine amido-ligase (AMP-forming) | H2O + ATP + L-Glutamine + XMP => H + PPi + L-Glutamate + AMP + GMP | cytosol | 6.3.5.2 | mmp0894 and mmp1445 | -
ATP:inosine 5'-phosphotransferase | ATP + Guanosine <=> ADP + GMP | cytosol | 2.7.1.73 | mmp0418 | -
guanylate kinase (GMP:dATP) | dATP + GMP => dADP + GDP | cytosol | 2.7.4.8 | - | -
ATP:nucleoside-diphosphate phosphatransferase | ATP + dUDP <=> ADP + dUTP | cytosol | 2.7.4.6 | mmp0283 | -
adenylate kinase (Inorganic triphosphate) | H + AMP + Triphosphate => ADP + PPi | cytosol | 2.7.4.3 | - | -
ATP:adenosine 5'-phosphotransferase | ATP + Adenosine => ADP + AMP | cytosol | 2.7.1.20, 2.7.1.74 | mmp0418 | -
ATP:AMP phosphotransferase | ATP + AMP => 2 ADP | cytosol | 2.7.4.3 | mmp1031 | -

Genes: mmp0418, mmp0283, mmp0133, mmp0894, mmp1445, mmp1031

Subsystem: Purine Conversions